A KEGG organism pathway
Organism: Caulobacter vibrioides CB15 (Prokaryotes > Bacteria > Alphaproteobacteria > Caulobacter)
Derived from the reference map by orthology, which does not show that the pathway is active here.

Reactions:
  L-Tyrosine <=> 3-(4-Hydroxyphenyl)pyruvate. L-Tyrosine + 2-Oxoglutarate <=> 3-(4-Hydroxyphenyl)pyruvate + L-Glutamate (R00734, EC 2.6.1.1, 2.6.1.9). Catalysed by aspartate aminotransferase: CC_1534; histidinol-phosphate aminotransferase: CC_1071, CC_2223, CC_2534.
  Prephenate => 3-(4-Hydroxyphenyl)pyruvate. Prephenate + NAD+ <=> 3-(4-Hydroxyphenyl)pyruvate + CO2 + NADH + H+ (R01728, EC 1.3.1.12). Catalysed by cyclohexadieny/prephenate dehydrogenase: CC_2224.

Name of this pathway: Novobiocin biosynthesis - Caulobacter vibrioides CB15
KEGG pathway ccr00401
Class: Metabolism > Biosynthesis of other secondary metabolites
